A KEGG organism pathway
Organism: Limnohabitans sp. YIMB22184 (Prokaryotes > Bacteria > Betaproteobacteria > Limnohabitans)
Genes are placed on KEGG's reference pathway by orthology. The organism may not use every step.
Only part of this genome's gene assignments is listed here.

[Genes]
* trpE (ACHEXL_11900): anthranilate synthase component I [K01657; EC 4.1.3.27]
* secG (ACHEXL_08115): preprotein translocase subunit SecG [K03075]
* secY (ACHEXL_11970): preprotein translocase subunit SecY [K03076]

This pathway is Quorum sensing - Limnohabitans sp. YIMB22184.
KEGG pathway liy02024
Class: Cellular Processes > Cellular community - prokaryotes
